Cardiolipin Biosynthesis CL(18:2(9Z,12Z)/20:3(11Z,14Z,17Z)/20:5(5Z,8Z,11Z,14Z,17Z)/14:0) (SMP0332464, PW338164)

Organism: Mus musculus
Category: Metabolite Pathway / Metabolic
Propagated by homology from PW249926

Description
Cardiolipin (CL) is an important component of the inner mitochondrial membrane where it constitutes about 20% of the total lipid composition. It is essential for the optimal function of numerous enzymes that are involved in mitochondrial energy metabolism (Wikipedia). Cardiolipin biosynthesis occurs mainly in the mitochondria, but there also exists an alternative synthesis route for CDP-diacylglycerol that takes place in the endoplasmic reticulum. This second route may supplement this pathway. All membrane-localized enzymes are coloured dark green in the image. First, dihydroxyacetone phosphate (or glycerone phosphate) from glycolysis is used by the cytosolic enzyme glycerol-3-phosphate dehydrogenase [NAD(+)] to synthesize sn-glycerol 3-phosphate. Second, the mitochondrial outer membrane enzyme glycerol-3-phosphate acyltransferase esterifies an acyl-group to the sn-1 position of sn-glycerol 3-phosphate to form 1-acyl-sn-glycerol 3-phosphate (lysophosphatidic acid or LPA). Third, the enzyme 1-acyl-sn-glycerol-3-phosphate acyltransferase converts LPA into phosphatidic acid (PA or 1,2-diacyl-sn-glycerol 3-phosphate) by esterifying an acyl-group to the sn-2 position of the glycerol backbone. PA is then transferred to the inner mitochondrial membrane to continue cardiolipin synthesis. Fourth, magnesium-dependent phosphatidate cytidylyltransferase catalyzes the conversion of PA into CDP-diacylglycerol. Fifth, CDP-diacylglycerol--glycerol-3-phosphate 3-phosphatidyltransferase synthesizes phosphatidylglycerophosphate (PGP). Sixth, phosphatidylglycerophosphatase and protein-tyrosine phosphatase dephosphorylates PGP to form phosphatidylglycerol (PG). Last, cardiolipin synthase catalyzes the synthesis of cardiolipin by transferring a phosphatidyl group from a second CDP-diacylglycerol to PG. It requires a divalent metal cation cofactor.

Reactions among these elements
1. Dihydroxyacetone phosphate + NADH => Glycerol 3-phosphate + NAD; enzyme: Glycerol-3-phosphate dehydrogenase [NAD(+)], cytoplasmic (Gpd1)
2. Linoleoyl-CoA + Glycerol 3-phosphate => Coenzyme A + LysoPA(18:2(9Z,12Z)/0:0); enzyme: Glycerol-3-phosphate acyltransferase (Gpam), glycerol-3-phosphate acyltransferase

Proteins
Glycerol-3-phosphate dehydrogenase [NAD(+)], cytoplasmic (Gpd1, P13707); Glycerol-3-phosphate dehydrogenase [NAD(+)], cytoplasmic (Gpd1, Q5DTS5); 1-Acyl-sn-glycerol-3-phosphate acyltransferase epsilon (Agpat5, Q9D1E8); 1-acyl-sn-glycerol-3-phosphate acyltransferase epsilon (Agpat5, Q8CGN6); Phosphatidate cytidylyltransferase 2 (Cds2, Q99L43); Phosphatidate cytidylyltransferase 2 (Cds2, Q6NSU1); CDP-diacylglycerol--glycerol-3-phosphate 3-phosphatidyltransferase, mitochondrial (Pgs1, Q8BHF7); CDP-diacylglycerol--glycerol-3-phosphate 3-phosphatidyltransferase, mitochondrial (Pgs1, Q8R4R7); Phosphatidylglycerophosphatase and protein-tyrosine phosphatase 1 (Ptpmt1, Q66GT5); Phosphatidylglycerophosphatase and protein-tyrosine phosphatase 1 (Ptpmt1, Q9D622); Glycerol-3-phosphate acyltransferase; Cardiolipin synthase

Genes in the diagram
Gpam, Crls1

Metabolites
Coenzyme A; Cytidine monophosphate; Cytidine triphosphate; Dihydroxyacetone phosphate; Eicosatrienoyl-CoA; Glycerol 3-phosphate; Hydrogen Ion; Linoleoyl-CoA; LysoPA(18:2(9Z,12Z)/0:0); NAD; NADH; PG(16:0/16:0); Phosphate; Pyrophosphate; Water

References
PMID 3027100, PMID 3755721, PMID 3015943, PMID 1721057, PMID 16682971, PMID 16141072